# Integrated stress response (ISR) signaling pathway - Halorubrum sp. 2020YC2
KEGG pathway hazz04156
Organism: Halorubrum sp. 2020YC2 (Prokaryotes > Archaea > Methanobacteriota > Halorubrum)
Genes are placed on KEGG's reference pathway by orthology. The organism may not use every step.
Class: Cellular Processes > Cell growth and death

## Genes
* KI388_05010: translation initiation factor IF-2 subunit alpha [K03237]
* KI388_03230: translation initiation factor IF-2 subunit beta [K03238]
* KI388_11595: translation initiation factor IF-2 subunit gamma [K03242]
* KI388_05785: translation initiation factor eIF-2B [K03680]
* KI388_00665: tRNA-Ile [K14230]
* KI388_03235: tRNA-Met [K14230]
* KI388_10265: tRNA-Met [K14230]
* dnaK (KI388_01970): molecular chaperone DnaK [K04043]
* KI388_00555: thermosome subunit [K04077; EC 5.6.1.7]
* KI388_13290: TCP-1/cpn60 chaperonin family protein [K04077; EC 5.6.1.7]
